One subsystem of Path2Models BMID000000140959, a genome-scale metabolic model of Francisella philomiragia subsp. philomiragia (strain ATCC 25017): 6 reactions and 3 genes.
The model assigns no subsystems; reactions are grouped by the KEGG pathway of their KEGG reaction, so a group may be only a fragment of its pathway. Arrows are two-way because the pipeline did not curate directions.

reaction | equation | compartment | EC | gene rule | PMID
R07771 | AMP + a [lipoyl-carrier protein] N6-lipoyl-L-lysine ⇌ lipoyl-AMP(1-) + apoprotein | intracellular | 2.7.7.63 | Fphi_1594 | -
ATP:lipoate adenylyltransferase | H(+) + lipoate + ATP ⇌ diphosphate(3-) + lipoyl-AMP(1-) | intracellular | 2.7.7.63 | Fphi_1594 | -
lipoyl-[acp]:protein N6-lipoyltransferase | holo-[acyl-carrier protein] + a [lipoyl-carrier protein] N6-lipoyl-L-lysine ⇌ Lipoyl-[acp] + apoprotein | intracellular | 2.3.1.181 | Fphi_1706 | -
octanoyl-[acp]:sulfur sulfurtransferase | 2 5'-deoxyadenosine + 2 L-methionine zwitterion + Lipoyl-[acp] ⇌ 2 S-adenosyl-L-methionine + 2 a sulfur acceptor + octanoyl-[acyl-carrier protein] | intracellular | 2.8.1.8 | Fphi_1563 | -
protein N6-(octanoyl)lysine:sulfur sulfurtransferase | 2 5'-deoxyadenosine + 2 L-methionine zwitterion + a [lipoyl-carrier protein] N6-lipoyl-L-lysine ⇌ 2 S-adenosyl-L-methionine + Protein N6-(octanoyl)lysine + 2 a sulfur acceptor | intracellular | 2.8.1.8 | Fphi_1563 | -
octanoyl-[acp]:protein N6-octanoyltransferase | apoprotein + octanoyl-[acyl-carrier protein] ⇌ Protein N6-(octanoyl)lysine + holo-[acyl-carrier protein] | intracellular | 2.3.1.181 | Fphi_1706 | -

Genes: Fphi_1563, Fphi_1706, Fphi_1594

Subsystem: Lipoic acid metabolism